Fatty acid synthesis in an organism or community that the file does not name
Subsystem of 793_or_mb1_mdr_rdr_dp_mb2_lib_bz_fix (JorgeAEP/JorgeEspejel_MasterThesis), a genome-scale metabolic model of an organism or community that the file does not name. It holds 3 reactions and 2 genes.
The model file names no subsystems; reactions are grouped by the subsystem or pathway that their identifiers have in BiGG, VMH, KEGG or MetaCyc, so a group may be only a fragment of its pathway.

1. B-ketoacyl synthetase (octadecanoate), EC 2.3.1.41
   Acetyl-CoA + 23 H+ + 8 Malonyl CoA + 16 NADPH → 8 CO2 + 9 CoA + 7 H2O + 16 NADP+ + Octadecanoate (n-C18:0)  (cytosol)
   Genes: COIDJP_04921 and COIDJP_04922
   MetaNetX MNXR100911

2. B-ketoacyl synthetase (n-C18:1)
   Acetyl-CoA + 22 H+ + 8 Malonyl CoA + 15 NADPH → 8 CO2 + 9 CoA + 7 H2O + 15 NADP+ + Octadecenoate (n-C18:1)  (cytosol)
   Genes: COIDJP_04921 and COIDJP_04922
   MetaNetX MNXR100915

3. B-ketoacyl synthetase (n-C16:1)
   Acetyl-CoA + 19 H+ + 7 Malonyl CoA + 13 NADPH → 7 CO2 + 8 CoA + 6 H2O + Hexadecenoate (n-C16:1) + 13 NADP+  (cytosol)
   Genes: COIDJP_04921 and COIDJP_04922
   MetaNetX MNXR100923